Jol_et_al2012_Yeast_network_EFM_NET_analysis (tlubitz/parameter_balancing): Histidine metabolism
Organism: an organism or community that the file does not name
9 reactions.
The model file names no subsystems; reactions are grouped by the subsystem or pathway that their identifiers have in BiGG, VMH, KEGG or MetaCyc, so a group may be only a fragment of its pathway.

- atp + r5p → amp + h + prpp in the cytoplasm. Phosphoribosylpyrophosphate synthetase (EC 2.7.6.1), no gene assigned.
- atp + prpp ⇌ ppi + prbatp in the cytoplasm. ATP phosphoribosyltransferase (EC 2.4.2.17), no gene assigned.
- h2o + prbatp ⇌ h + ppi + prbamp in the cytoplasm. Phosphoribosyl-ATP pyrophosphatase (EC 3.6.1.31), no gene assigned.
- h2o + prbamp ⇌ prfp in the cytoplasm. Phosphoribosyl-AMP cyclohydrolase (EC 3.5.4.19), no gene assigned.
- gln-L + prlp ⇌ aicar + eig3p + glu-L + h in the cytoplasm. Imidazole-glycerol-3-phosphate synthase (EC 2.4.2.-, 4.1.3.-, 4.3.2.), no gene assigned.
- eig3p ⇌ h2o + imacp in the cytoplasm. Imidazoleglycerol-phosphate dehydratase (EC 4.2.1.19), no gene assigned.
- glu-L + imacp ⇌ akg + hisp in the cytoplasm. Histidinol-phosphate transaminase (EC 2.6.1.9), no gene assigned.
- h2o + hisp ⇌ histd + pi in the cytoplasm. Histidinol-phosphatase (EC 3.1.3.15), no gene assigned.
- h2o + histd + 2 nad ⇌ his-L + 3 h + 2 nadh in the cytoplasm. Histidinol dehydrogenase (EC 1.1.1.23), no gene assigned.